One subsystem of 40324.967 (emmamglass/ProbioticsAndWomensHealth), a genome-scale metabolic model of Stenotrophomonas maltophilia: 30 reactions and 40 genes.
The model file names no subsystems; reactions are grouped by the subsystem or pathway that their identifiers have in BiGG, VMH, KEGG or MetaCyc, so a group may be only a fragment of its pathway.
The model names genes by KEGG entries, such as snj:A7E77_00810. These are probably homologs, not this organism's own genes.

1. Betaine-Aldehyde Dehydrogenase, EC 1.2.1.8
   Betaine aldehyde + H2O + NAD <-> BET + NADH + 2 H+  (cytosol)
   Genes: snj:A7E77_00810 or smz:SMD_2019

2. P-Cumic Alcohol:Nadp+ Oxidoreductase, EC 1.2.1.8
   H2O + NADP + Betaine aldehyde <-> NADPH + 2 H+ + BET  (cytosol)
   Genes: snj:A7E77_00810 or smz:SMD_2019

3. ATP:L-homoserine O-phosphotransferase, EC 2.7.1.39
   L-Homoserine + ATP -> O-Phospho-L-homoserine + ADP + H+  (cytosol)
   Genes: smt:Smal_1750 or bsca:BBSC_0607

4. O-Phospho-L-homoserine phospho-lyase (adding water), EC 4.2.3.1, 4.2.99.2
   H2O + O-Phospho-L-homoserine -> Phosphate + L-Threonine  (cytosol)
   Genes: cft:CFF04554_1068 or stes:MG068_09370

5. L-serine dehydratase, EC 4.3.1.19
   L-Threonine -> NH3 + 2-Oxobutyrate  (cytosol)
   Genes: smz:SMD_4018 or buj:BurJV3_3366

6. L-Threonine:NAD+ oxidoreductase, EC 1.1.1.103
   NAD + L-Threonine <-> NADH + H+ + L-2-Amino-acetoacetate  (cytosol)
   Genes: smt:Smal_0806

7. Acetyl-Coa:Glycine C-Acetyltransferase, EC 2.3.1.29
   Acetyl-CoA + Glycine <-> L-2-Amino-acetoacetate + CoA  (cytosol)
   Genes: buj:BurJV3_0810

8. R09800, EC 3.5.4.44
   Ectoine + H2O <-> (2S)-2-acetamido-4-aminobutanoate  (cytosol)
   Genes: hda:BB347_08890 or rel:REMIM1_PE00247

9. N2-acetyl-L-2,4-diaminobutanoate amidohydrolase, EC 3.5.1.-, 3.5.1.125
   H2O + (2S)-2-acetamido-4-aminobutanoate <-> L-2,4-Diaminobutyrate + Acetate  (cytosol)
   Genes: daa:AKL17_0185

10. Creatine amidinohydrolase, EC 3.5.3.3
   Creatine + H2O -> Sarcosine + Urea  (cytosol)
   Genes: ckp:ckrop_1220

11. 3Php Transaminase, EC 2.6.1.52
   phosphoserine + 2-Oxoglutarate <-> 3-Phosphonooxypyruvate + L-Glutamate  (cytosol)
   Genes: buj:BurJV3_2553

12. Phosphoglycerate Dehydrogenase, EC 1.1.1.95
   NAD + 3-Phosphoglycerate <-> NADH + H+ + 3-Phosphonooxypyruvate  (cytosol)
   Genes: smz:SMD_1976 or daq:DAQ1742_03345

13. Glycerate Kinase, EC 2.7.1.31
   ATP + Glycerate <-> ADP + H+ + 3-Phosphoglycerate  (cytosol)
   Genes: buj:BurJV3_3062

14. L-O-Phosphoserine phosphohydrolase, EC 3.1.3.3
   H2O + phosphoserine -> Phosphate + L-Serine  (cytosol)
   Genes: stes:MG068_04040

15. L-Serine Ammonia-Lyase, EC 4.2.1.13, 4.3.1.17, 4.3.1.19
   L-Serine -> NH3 + Pyruvate  (cytosol)
   Genes: smz:SMD_4018 or smz:SMD_3199 or buj:BurJV3_3366

16. Cdp-Diacylglycerol:L-Serine 3-Phosphatidyltransferase, EC 2.7.8.8
   L-Serine + CDP-diacylglycerol <-> ps_BS + CMP + H+  (cytosol)
   Genes: stes:MG068_02665 or smz:SMD_2607

17. L-Serine Hydro-Lyase (Adding Hydrogen Sulfide, L-Cysteine-Forming), EC 4.2.1.22
   L-Serine + H+ + H2S <-> H2O + L-Cysteine  (cytosol)
   Genes: sml:Smlt0616

18. CYSTATHIONINE-BETA-SYNTHASE-RXN, EC 4.2.1.22
   Homocysteine + L-Serine <-> (2R)-2-azaniumyl-4-{[(2R)-2-azaniumyl-2-carboxylatoethyl]sulfanyl}butanoate + H2O  (cytosol)
   Genes: sml:Smlt0616

19. Tryptophan Synthase, EC 4.2.1.20
   L-Serine + Indoleglycerol phosphate <-> H2O + L-Tryptophan + Glyceraldehyde3-phosphate  (cytosol)
   Genes: stes:MG068_14700 or smz:SMD_2992

20. 5,10-Methylenetetrahydrofolate:glycine hydroxymethyltransferase, EC 2.1.2.1
   L-Serine + Tetrahydrofolate <-> H2O + Glycine + 5-10-Methylenetetrahydrofolate  (cytosol)
   Genes: buj:BurJV3_0586 or aji:C0Z10_10315

21. Glycine-Cleavage Complex (Lipoylprotein), Mitochondrial, EC 1.4.4.2
   Glycine + H+ + Lipoylprotein <-> CO2 + S-Aminomethyldihydrolipoylprotein  (cytosol)
   Genes: smz:SMD_3153

22. S-Aminomethyldihydrolipoylprotein:(6S)-Tetrahydrofolate Aminomethyltransferase (Ammonia-Forming), EC 2.1.2.10
   S-Aminomethyldihydrolipoylprotein + Tetrahydrofolate <-> Dihydrolipolprotein + NH3 + 5-10-Methylenetetrahydrofolate  (cytosol)
   Genes: smz:SMD_3225 or hall:LC1Hm_2797

23. dihydrolipoylprotein:NAD+ oxidoreductase, EC 1.8.1.4
   NAD + Dihydrolipolprotein <-> Lipoylprotein + NADH + H+  (cytosol)
   Genes: stes:MG068_18210 or hale:G3A49_00100 or smz:SMD_2776

24. Homoserine Dehydrogenase, EC 1.1.1.3
   NAD + L-Homoserine <-> NADH + H+ + L-Aspartate4-semialdehyde  (cytosol)
   Genes: smz:SMD_1939 or sml:Smlt3633

25. Aspartate-Semialdehyde Dehydrogenase, EC 1.2.1.11
   4-Phospho-L-aspartate + NADPH + H+ <-> L-Aspartate4-semialdehyde + NADP + Phosphate  (cytosol)
   Genes: kci:CKCE_0405 or smt:Smal_2854

26. Homoserine Dehydrogenase, EC 1.1.1.3
   NADP + L-Homoserine <-> NADPH + H+ + L-Aspartate4-semialdehyde  (cytosol)
   Genes: smz:SMD_1939 or sml:Smlt3633

27. Aspartate Kinase, EC 2.7.2.4
   ATP + L-Aspartate <-> ADP + 4-Phospho-L-aspartate  (cytosol)
   Genes: smz:SMD_1939 or sml:Smlt1168

28. Cystathionine gamma-lyase, EC 4.4.1.1
   Cystathionine + H2O -> NH3 + L-Cysteine + 2-Oxobutyrate  (cytosol)
   Genes: buj:BurJV3_0509

29. D-Glycerate Dehydrogenase, EC 1.1.1.79, 1.1.1.81
   NADP + Glycerate <-> NADPH + H+ + Hydroxypyruvate  (cytosol)
   Genes: buj:BurJV3_2881

30. D-Glycerate Dehydrogenase, EC 1.1.1.26, 1.1.1.29, 1.1.1.81
   NAD + Glycerate <-> NADH + H+ + Hydroxypyruvate  (cytosol)
   Genes: buj:BurJV3_2881

Subsystem: Glycine, serine and threonine metabolism